lane121s003971_bin.1.s (franciscozorrilla/soil_auxo): Arginine and proline metabolism
Organism: an organism or community that the file does not name
30 reactions and 38 genes.
The model file names no subsystems; reactions are grouped by the subsystem or pathway that their identifiers have in BiGG, VMH, KEGG or MetaCyc, so a group may be only a fragment of its pathway.

reaction | equation | compartment | EC | gene rule | PMID
ACOTA: Acetylornithine transaminase | N2-Acetyl-L-ornithine + 2-Oxoglutarate ⇌ N-Acetyl-L-glutamate 5-semialdehyde + L-Glutamate | cytosol | 2.6.1.11 | NODE_2_length_1518972_cov_103_605725_908 or NODE_6_length_166812_cov_93_969293_122 | -
AGPR: N-acetyl-g-glutamyl-phosphate reductase | N-Acetyl-L-glutamate 5-semialdehyde + NADP+ + Phosphate ⇌ N-Acetyl-L-glutamyl 5-phosphate + H+ + NADPH | cytosol | 1.2.1.38 | NODE_2_length_1518972_cov_103_605725_911 | -
ACGS: N-acetylglutamate synthase | Acetyl-CoA + L-Glutamate → N-Acetyl-L-glutamate + CoA + H+ | cytosol | 2.3.1.1 | NODE_2_length_1518972_cov_103_605725_910 or NODE_5_length_181658_cov_106_034018_103 | -
ACGK: Acetylglutamate kinase | N-Acetyl-L-glutamate + ATP → N-Acetyl-L-glutamyl 5-phosphate + ADP | cytosol | 2.7.2.8 | NODE_2_length_1518972_cov_103_605725_909 | -
GLU5K: Glutamate 5-kinase | ATP + L-Glutamate → ADP + L-Glutamate 5-phosphate | cytosol | 2.7.2.11 | NODE_6_length_166812_cov_93_969293_98 | -
G5SD: Glutamate-5-semialdehyde dehydrogenase | L-Glutamate 5-phosphate + H+ + NADPH → L-Glutamate 5-semialdehyde + NADP+ + Phosphate | cytosol | 1.2.1.41 | NODE_6_length_166812_cov_93_969293_97 | -
G5SADs: L-glutamate 5-semialdehyde dehydratase (spontaneous) | L-Glutamate 5-semialdehyde → 1-Pyrroline-5-carboxylate + H2O + H+ | cytosol | - | none (spontaneous) | -
P5CD: 1-pyrroline-5-carboxylate dehydrogenase | 1-Pyrroline-5-carboxylate + 2 H2O + NAD+ → L-Glutamate + H+ + NADH | cytosol | 1.2.1.88, 1.5.1.12 | NODE_7_length_129651_cov_100_316313_96 | -
ORNTA: Ornithine transaminase | 2-Oxoglutarate + Ornithine ⇌ L-Glutamate 5-semialdehyde + L-Glutamate | cytosol | 2.6.1.13 | NODE_6_length_166812_cov_93_969293_122 | -
P5CR: Pyrroline-5-carboxylate reductase | 1-Pyrroline-5-carboxylate + 2 H+ + NADPH → NADP+ + L-Proline | cytosol | 1.5.1.2 | NODE_11_length_89892_cov_100_306296_57 or NODE_2_length_1518972_cov_103_605725_1099 or NODE_2_length_1518972_cov_103_605725_915 or NODE_6_length_166812_cov_93_969293_99 | -
ORNCD: Ornithine cyclodeaminase | Ornithine ⇌ Ammonium + L-Proline | cytosol | 4.3.1.12 | NODE_5_length_181658_cov_106_034018_172 | -
PRO1x: Proline oxidase  L proline  NAD | NAD+ + L-Proline → 1-Pyrroline-5-carboxylate + 2 H+ + NADH | cytosol | 1.5.1.2, 1.5.99.8 | NODE_3_length_562629_cov_110_301473_97 | -
P5CRx: Pyrroline-5-carboxylate reductase(nadh) | 1-Pyrroline-5-carboxylate + 2 H+ + NADH → NAD+ + L-Proline | cytosol | 1.5.1.2, 1.5.99.8 | NODE_6_length_166812_cov_93_969293_99 | -
ADMDC: Adenosylmethionine decarboxylase | S-Adenosyl-L-methionine + H+ → S-Adenosylmethioninamine + CO2 | cytosol | 4.1.1.50 | NODE_2_length_1518972_cov_103_605725_1386 | -
SPMS: Spermidine synthase | S-Adenosylmethioninamine + Putrescine → 5-Methylthioadenosine + H+ + Spermidine | cytosol | 2.5.1.16 | NODE_3_length_562629_cov_110_301473_419 | -
MTAN: Methylthioadenosine nucleosidase | 5-Methylthioadenosine + H2O → 5-Methylthio-D-ribose + Adenine | cytosol | 3.2.2.16, 3.2.2.9 | NODE_2_length_1518972_cov_103_605725_1140 or NODE_8_length_127168_cov_92_855828_27 | -
MTRK: 5-methylthioribose kinase | 5-Methylthio-D-ribose + ATP → 5-Methylthio-5-deoxy-D-ribose 1-phosphate + ADP + H+ | cytosol | 2.7.1.100 | NODE_2_length_1518972_cov_103_605725_810 | -
MTRI: 5-methylthioribose-1-phosphate isomerase | 5-Methylthio-5-deoxy-D-ribose 1-phosphate ⇌ 5-Methylthio-5-deoxy-D-ribulose 1-phosphate | cytosol | 5.3.1.23 | NODE_2_length_1518972_cov_103_605725_809 or NODE_7_length_129651_cov_100_316313_58 | -
MDRPD: 5-Methylthio-5-deoxy-D-ribulose 1-phosphate dehydratase | 5-Methylthio-5-deoxy-D-ribulose 1-phosphate → 2,3-diketo-5-methylthio-1-phosphopentane + H2O | cytosol | 4.2.1.109 | NODE_2_length_1518972_cov_103_605725_815 | -
AMPTASEPG: Aminopeptidase (pro-gly) | H2O + L-Prolinylglycine → Glycine + L-Proline | cytosol | - | NODE_1_length_1525267_cov_97_535093_253 or NODE_3_length_562629_cov_110_301473_7 | -
ARGSS: Argininosuccinate synthase | L-Aspartate + ATP + L-Citrulline → AMP + N(omega)-(L-Arginino)succinate + H+ + Diphosphate | cytosol | 6.3.4.5 | NODE_2_length_1518972_cov_103_605725_1435 | -
ARGSL: Argininosuccinate lyase | N(omega)-(L-Arginino)succinate ⇌ L-Arginine + Fumarate | cytosol | 4.3.2.1 | NODE_2_length_1518972_cov_103_605725_1434 or NODE_2_length_1518972_cov_103_605725_345 | -
ARGDC: Arginine decarboxylase | L-Arginine + H+ → Agmatine + CO2 | cytosol | 4.1.1.19 | NODE_2_length_1518972_cov_103_605725_737 | -
AGMT: Agmatinase | Agmatine + H2O → Putrescine + Urea | cytosol | 3.5.3.11 | NODE_3_length_562629_cov_110_301473_418 | -
PTRCTA: Putrescine Transaminase | 2-Oxoglutarate + Putrescine → 4-Aminobutanal + L-Glutamate | cytosol | 2.6.1.29, 2.6.1.82 | NODE_1_length_1525267_cov_97_535093_1347 | -
ABUTD: Aminobutyraldehyde dehydrogenase | 4-Aminobutanal + H2O + NAD+ → 4-Aminobutanoate + 2 H+ + NADH | cytosol | 1.2.1.-, 1.2.1.19, 1.2.1.3 | NODE_2_length_1518972_cov_103_605725_350 | -
ABTA: 4-aminobutyrate transaminase | 4-Aminobutanoate + 2-Oxoglutarate → L-Glutamate + Succinic semialdehyde | cytosol | 2.6.1.19 | NODE_1_length_1525267_cov_97_535093_445 or NODE_7_length_129651_cov_100_316313_81 | -
SSALx: Succinate-semialdehyde dehydrogenase (NAD) | H2O + NAD+ + Succinic semialdehyde → 2 H+ + NADH + Succinate | cytosol | 1.2.1.16, 1.2.1.24 | NODE_1_length_1525267_cov_97_535093_449 or NODE_7_length_129651_cov_100_316313_79 | -
SSALy: Succinate-semialdehyde dehydrogenase (NADP) | H2O + NADP+ + Succinic semialdehyde → 2 H+ + NADPH + Succinate | cytosol | 1.2.1.16, 1.2.1.79 | NODE_1_length_1525267_cov_97_535093_449 or NODE_7_length_129651_cov_100_316313_79 | -
CBPS: Carbamoyl-phosphate synthase (glutamine-hydrolysing) | 2 ATP + L-Glutamine + H2O + Bicarbonate → 2 ADP + Carbamoyl phosphate + L-Glutamate + 2 H+ + Phosphate | cytosol | 6.3.5.5 | NODE_2_length_1518972_cov_103_605725_662 and NODE_2_length_1518972_cov_103_605725_663 | -

Genes: NODE_1_length_1525267_cov_97_535093_445, NODE_7_length_129651_cov_100_316313_81, NODE_2_length_1518972_cov_103_605725_350, NODE_2_length_1518972_cov_103_605725_909, NODE_2_length_1518972_cov_103_605725_910, NODE_5_length_181658_cov_106_034018_103, NODE_2_length_1518972_cov_103_605725_908, NODE_6_length_166812_cov_93_969293_122, NODE_2_length_1518972_cov_103_605725_1386, NODE_3_length_562629_cov_110_301473_418, NODE_2_length_1518972_cov_103_605725_911, NODE_1_length_1525267_cov_97_535093_253, NODE_3_length_562629_cov_110_301473_7, NODE_2_length_1518972_cov_103_605725_737, NODE_2_length_1518972_cov_103_605725_1434, NODE_2_length_1518972_cov_103_605725_345, NODE_2_length_1518972_cov_103_605725_1435, NODE_2_length_1518972_cov_103_605725_662, NODE_2_length_1518972_cov_103_605725_663, NODE_6_length_166812_cov_93_969293_97, NODE_6_length_166812_cov_93_969293_98, NODE_2_length_1518972_cov_103_605725_815, NODE_2_length_1518972_cov_103_605725_1140, NODE_8_length_127168_cov_92_855828_27, NODE_2_length_1518972_cov_103_605725_809, NODE_7_length_129651_cov_100_316313_58, NODE_2_length_1518972_cov_103_605725_810, NODE_5_length_181658_cov_106_034018_172, NODE_7_length_129651_cov_100_316313_96, NODE_11_length_89892_cov_100_306296_57, NODE_2_length_1518972_cov_103_605725_1099, NODE_2_length_1518972_cov_103_605725_915, NODE_6_length_166812_cov_93_969293_99, NODE_3_length_562629_cov_110_301473_97, NODE_1_length_1525267_cov_97_535093_1347, NODE_3_length_562629_cov_110_301473_419, NODE_1_length_1525267_cov_97_535093_449, NODE_7_length_129651_cov_100_316313_79